Pantothenate and CoA biosynthesis in Desulfomicrobium orale DSM 12838
Subsystem of 888061.5 (emmamglass/ProbioticsAndWomensHealth), a genome-scale metabolic model of Desulfomicrobium orale DSM 12838. It holds 14 reactions and 15 genes.
The model file names no subsystems; reactions are grouped by the subsystem or pathway that their identifiers have in BiGG, VMH, KEGG or MetaCyc, so a group may be only a fragment of its pathway.
Gene identifiers with a prefix, such as rub:GBA63_11955, appear to be sequence matches in KEGG and can belong to other species.

1. Acetolactate Synthase (rxn33164_c), EC 2.2.1.6
   2 Pyruvate + H+ => ALCTT + CO2  (cytosol)
   Genes: rub:GBA63_11955 or doa:AXF15_11320 or dvm:DvMF_2624 or doa:AXF15_11315

2. 2,3-Dihydroxy-3-Methylbutanoate:Nadp+ Oxidoreductase (Isomerizing) (rxn33637_c), EC 1.1.1.86
   NADPH + H+ + ALCTT <=> 2,3-Dihydroxy-isovalerate + NADP  (cytosol)
   Genes: doa:AXF15_11310

3. 2,3-Dihydroxy-3-methylbutanoate hydro-lyase (rxn32553_c), EC 4.2.1.9
   2,3-Dihydroxy-isovalerate => H2O + 3-Methyl-2-oxobutanoate  (cytosol)
   Genes: doa:AXF15_04345

4. 3-CH3-2-OXOBUTANOATE-OH-CH3-XFER-RXN (rxn30578_c), EC 2.1.2.11
   H2O + 3-Methyl-2-oxobutanoate + 5-10-Methylenetetrahydrofolate <=> 2-Dehydropantoate + Tetrahydrofolate  (cytosol)
   Genes: doa:AXF15_04690 or doa:AXF15_12135

5. CoA:apo-[acyl-carrier-protein] pantetheinephosphotransferase (rxn06023_c), EC 2.7.8.-, 2.7.8.7
   apo-ACP + CoA <=> Adenosine 3-5-bisphosphate + ACP  (cytosol)
   Genes: doa:AXF15_01820 or doa:AXF15_00140

6. ATP:pantothenate 4'-phosphotransferase (rxn02128_c), EC 2.7.1.33, 2.7.1.34
   Pantetheine + ATP <=> Phosphopantetheine + ADP + H+  (cytosol)
   Genes: doa:AXF15_03575

7. Dephospho-CoA nucleotidohydrolase (rxn02176_c), EC 3.6.1.9
   Dephospho-CoA + H2O <=> AMP + 2 H+ + Phosphopantetheine  (cytosol)
   Genes: doa:AXF15_12985

8. Pantetheine-Phosphate Adenylyltransferase (rxn32643_c), EC 2.7.7.3
   ATP + Phosphopantetheine => PPi + Dephospho-CoA  (cytosol)
   Genes: doa:AXF15_08435

9. Dephospho-Coa Kinase (rxn33067_c), EC 2.7.1.24
   ATP + Dephospho-CoA => ADP + CoA + H+  (cytosol)
   Genes: fsy:FsymDg_2143

10. ATP:pantothenate 4'-phosphotransferase (rxn03047_c), EC 2.7.1.33
   N-Pantothenoylcysteine + ATP <=> ADP + H+ + (R)-4'-Phosphopantothenoyl-L-cysteine  (cytosol)
   Genes: doa:AXF15_03575

11. N-[(R)-4'-Phosphopantothenoyl]-L-cysteine carboxy-lyase (rxn02341_c), EC 4.1.1.36
   (R)-4'-Phosphopantothenoyl-L-cysteine + H+ => Phosphopantetheine + CO2  (cytosol)
   Genes: doa:AXF15_03475

12. ATP:pantothenate 4-phosphotransferase (R03018_c)
   H2O [cytosol] + ATP [cytosol] + PAN [extracellular] => ADP [cytosol] + Phosphate [cytosol] + H+ [cytosol] + PAN [cytosol]

13. ATP:pantothenate 4'-phosphotransferase (rxn12510_c), EC 2.7.1.33
   PAN + ATP <=> ADP + H+ + 4-phosphopantothenate  (cytosol)
   Genes: doa:AXF15_03575

14. (R)-4'-Phosphopantothenate:L-Cysteine Ligase (rxn09177_c), EC 6.3.2.5
   4-phosphopantothenate + CTP + L-Cysteine => CMP + PPi + 2 H+ + (R)-4'-Phosphopantothenoyl-L-cysteine  (cytosol)
   Genes: doa:AXF15_03475

Genes: doa:AXF15_03475, rub:GBA63_11955, doa:AXF15_11320, dvm:DvMF_2624, doa:AXF15_11315, doa:AXF15_04690, doa:AXF15_12135, doa:AXF15_01820, doa:AXF15_00140, doa:AXF15_12985, fsy:FsymDg_2143, doa:AXF15_11310, doa:AXF15_03575, doa:AXF15_04345, doa:AXF15_08435